# Biosynthesis of secondary metabolites - Marinobacter psychrophilus (part 1 of 3)
KEGG pathway mpq01110
Organism: Marinobacter psychrophilus (Prokaryotes > Bacteria > other Gammaproteobacteria > Marinobacter)
Projected from a reference pathway through KEGG orthologs, so not all of it need apply to this organism.
Class: Pathway map

Valine/isoleucine biosynthesis, pyruvate => valine / 2-oxobutanoate => isoleucine (module M00019, complete in this genome)
(1) Pyruvate <=> (S)-2-Acetolactate. (S)-2-Acetolactate + CO2 <=> 2 Pyruvate (R00226, EC 2.2.1.6). Catalysed by acetolactate synthase I/II/III large subunit: ABA45_00605, ABA45_01745, ABA45_03885, ABA45_12075, ABA45_16105; acetolactate synthase I/III small subunit: ilvH (ABA45_03890); acetolactate synthase II small subunit: ABA45_12080.
(2) (S)-2-Acetolactate <=> 3-Hydroxy-3-methyl-2-oxobutanoic acid (R05071, EC 1.1.1.86). Catalysed by ketol-acid reductoisomerase: ABA45_03895.
(3) 3-Hydroxy-3-methyl-2-oxobutanoic acid <=> (R)-2,3-Dihydroxy-3-methylbutanoate. (R)-2,3-Dihydroxy-3-methylbutanoate + NADP+ <=> 3-Hydroxy-3-methyl-2-oxobutanoic acid + NADPH + H+ (R04440, EC 1.1.1.86). Catalysed by ketol-acid reductoisomerase: ABA45_03895.
* Alternative to steps 2-3: (S)-2-Acetolactate => (R)-2,3-Dihydroxy-3-methylbutanoate. (R)-2,3-Dihydroxy-3-methylbutanoate + NADP+ <=> (S)-2-Acetolactate + NADPH + H+ (R04439, EC 1.1.1.86). Catalysed by ketol-acid reductoisomerase: ABA45_03895.
(4) (R)-2,3-Dihydroxy-3-methylbutanoate <=> 3-Methyl-2-oxobutanoic acid. (R)-2,3-Dihydroxy-3-methylbutanoate <=> 3-Methyl-2-oxobutanoic acid + H2O (R04441, EC 4.2.1.9). Catalysed by dihydroxy-acid dehydratase: ABA45_18145.
(5) 3-Methyl-2-oxobutanoic acid <=> L-Valine. L-Valine + 2-Oxoglutarate <=> 3-Methyl-2-oxobutanoic acid + L-Glutamate (R01214, EC 2.6.1.42). Catalysed by branched-chain amino acid aminotransferase: ABA45_03420.
(6) New starting compound: 2-Oxobutanoate <=> (S)-2-Aceto-2-hydroxybutanoate. Pyruvate + 2-Oxobutanoate <=> (S)-2-Aceto-2-hydroxybutanoate + CO2 (R08648, EC 2.2.1.6). Catalysed by acetolactate synthase I/II/III large subunit: ABA45_00605, ABA45_01745, ABA45_03885, ABA45_12075, ABA45_16105; acetolactate synthase I/III small subunit: ilvH; acetolactate synthase II small subunit: ABA45_12080.
(7) (S)-2-Aceto-2-hydroxybutanoate <=> (R)-3-Hydroxy-3-methyl-2-oxopentanoate (R05069, EC 1.1.1.86). Catalysed by ketol-acid reductoisomerase: ABA45_03895.
(8) (R)-3-Hydroxy-3-methyl-2-oxopentanoate <=> (R)-2,3-Dihydroxy-3-methylpentanoate. (R)-2,3-Dihydroxy-3-methylpentanoate + NADP+ <=> (R)-3-Hydroxy-3-methyl-2-oxopentanoate + NADPH + H+ (R05068, EC 1.1.1.86). Catalysed by ketol-acid reductoisomerase: ABA45_03895.
(9) (R)-2,3-Dihydroxy-3-methylpentanoate <=> (S)-3-Methyl-2-oxopentanoic acid. (R)-2,3-Dihydroxy-3-methylpentanoate <=> (S)-3-Methyl-2-oxopentanoic acid + H2O (R05070, EC 4.2.1.9). Catalysed by dihydroxy-acid dehydratase: ABA45_18145.
(10) (S)-3-Methyl-2-oxopentanoic acid <=> L-Isoleucine. L-Isoleucine + 2-Oxoglutarate <=> (S)-3-Methyl-2-oxopentanoic acid + L-Glutamate (R02199, EC 2.6.1.42). Catalysed by branched-chain amino acid aminotransferase: ABA45_03420.

Histidine biosynthesis, PRPP => histidine (module M00026, complete in this genome)
(1) 5-Phospho-alpha-D-ribose 1-diphosphate <=> 1-(5-Phospho-D-ribosyl)-ATP. 1-(5-Phospho-D-ribosyl)-ATP + Diphosphate <=> ATP + 5-Phospho-alpha-D-ribose 1-diphosphate (R01071, EC 2.4.2.17). Catalysed by ATP phosphoribosyltransferase: hisG (ABA45_12670); ATP phosphoribosyltransferase regulatory subunit: hisZ (ABA45_12995).
(2) 1-(5-Phospho-D-ribosyl)-ATP <=> Phosphoribosyl-AMP. 1-(5-Phospho-D-ribosyl)-ATP + H2O <=> Phosphoribosyl-AMP + Diphosphate (R04035, EC 3.6.1.31). Catalysed by phosphoribosyl-ATP pyrophosphohydrolase: ABA45_16270.
(3) Phosphoribosyl-AMP <=> 5-(5-Phospho-D-ribosylaminoformimino)-1-(5-phosphoribosyl)-imidazole-4-carboxamide. Phosphoribosyl-AMP + H2O <=> 5-(5-Phospho-D-ribosylaminoformimino)-1-(5-phosphoribosyl)-imidazole-4-carboxamide (R04037, EC 3.5.4.19). Catalysed by phosphoribosyl-AMP cyclohydrolase: hisI (ABA45_16265).
(4) 5-(5-Phospho-D-ribosylaminoformimino)-1-(5-phosphoribosyl)-imidazole-4-carboxamide <=> N-(5'-Phospho-D-1'-ribulosylformimino)-5-amino-1-(5''-phospho-D-ribosyl)-4-imidazolecarboxamide (R04640, EC 5.3.1.16). Catalysed by phosphoribosylformimino-5-aminoimidazole carboxamide ribotide isomerase: ABA45_15310.
(5) N-(5'-Phospho-D-1'-ribulosylformimino)-5-amino-1-(5''-phospho-D-ribosyl)-4-imidazolecarboxamide <=> D-erythro-1-(Imidazol-4-yl)glycerol 3-phosphate. N-(5'-Phospho-D-1'-ribulosylformimino)-5-amino-1-(5''-phospho-D-ribosyl)-4-imidazolecarboxamide + L-Glutamine <=> D-erythro-1-(Imidazol-4-yl)glycerol 3-phosphate + 1-(5'-Phosphoribosyl)-5-amino-4-imidazolecarboxamide + L-Glutamate (R04558, EC 4.3.2.10). Catalysed by imidazole glycerol-phosphate synthase subunit HisF: ABA45_15305; imidazole glycerol-phosphate synthase subunit HisH: hisH (ABA45_15315).
(6) D-erythro-1-(Imidazol-4-yl)glycerol 3-phosphate <=> 3-(Imidazol-4-yl)-2-oxopropyl phosphate. D-erythro-1-(Imidazol-4-yl)glycerol 3-phosphate <=> 3-(Imidazol-4-yl)-2-oxopropyl phosphate + H2O (R03457, EC 4.2.1.19). Catalysed by imidazoleglycerol-phosphate dehydratase: ABA45_15320.
(7) 3-(Imidazol-4-yl)-2-oxopropyl phosphate <=> L-Histidinol phosphate. L-Histidinol phosphate + 2-Oxoglutarate <=> 3-(Imidazol-4-yl)-2-oxopropyl phosphate + L-Glutamate (R03243, EC 2.6.1.9). Catalysed by histidinol-phosphate aminotransferase: ABA45_07175, ABA45_12660.
(8) L-Histidinol phosphate <=> L-Histidinol. L-Histidinol phosphate + H2O <=> L-Histidinol + Orthophosphate (R03013, EC 3.1.3.15). Catalysed by histidinol-phosphatase: ABA45_16125.
(9) L-Histidinol <=> L-Histidinal. L-Histidinol + NAD+ <=> L-Histidinal + NADH + H+ (R03012, EC 1.1.1.23). Catalysed by histidinol dehydrogenase: ABA45_12665.
(10) L-Histidinal <=> L-Histidine. L-Histidinal + H2O + NAD+ <=> L-Histidine + NADH + H+ (R01163, EC 1.1.1.23). Catalysed by histidinol dehydrogenase: ABA45_12665.

Heme biosynthesis, plants and bacteria, glutamate => heme (module M00121, complete in this genome)
(1) L-Glutamate <=> L-Glutamyl-tRNA(Glu). tRNA(Glu) + L-Glutamate + ATP <=> L-Glutamyl-tRNA(Glu) + Diphosphate + AMP (R05578, EC 6.1.1.17). Catalysed by glutamyl-tRNA synthetase: ABA45_11695.
(2) L-Glutamyl-tRNA(Glu) <=> (S)-4-Amino-5-oxopentanoate. L-Glutamyl-tRNA(Glu) + NADPH + H+ <=> (S)-4-Amino-5-oxopentanoate + tRNA(Glu) + NADP+ (R04109, EC 1.2.1.70). Catalysed by glutamyl-tRNA reductase: ABA45_04490.
(3) (S)-4-Amino-5-oxopentanoate <=> 5-Aminolevulinate. 5-Aminolevulinate <=> (S)-4-Amino-5-oxopentanoate (R02272, EC 5.4.3.8). Catalysed by glutamate-1-semialdehyde 2,1-aminomutase: ABA45_03020, ABA45_07650.
(4) 5-Aminolevulinate <=> Porphobilinogen. 2 5-Aminolevulinate <=> Porphobilinogen + 2 H2O (R00036, EC 4.2.1.24). Catalysed by porphobilinogen synthase: ABA45_16790.
(5) Porphobilinogen <=> Hydroxymethylbilane. 4 Porphobilinogen + H2O <=> Hydroxymethylbilane + 4 Ammonia (R00084, EC 2.5.1.61). Catalysed by hydroxymethylbilane synthase: ABA45_02610.
(6) Hydroxymethylbilane <=> Uroporphyrinogen III. Hydroxymethylbilane <=> Uroporphyrinogen III + H2O (R03165, EC 4.2.1.75). Catalysed by uroporphyrinogen-III synthase: ABA45_02605.
(7) Uroporphyrinogen III <=> Coproporphyrinogen III. Uroporphyrinogen III <=> Coproporphyrinogen III + 4 CO2 (R03197, EC 4.1.1.37). Catalysed by uroporphyrinogen decarboxylase: hemE (ABA45_03680).
(8) Coproporphyrinogen III <=> Protoporphyrinogen IX. Coproporphyrinogen III + Oxygen <=> Protoporphyrinogen IX + 2 CO2 + 2 H2O (R03220, EC 1.3.3.3). Catalysed by coproporphyrinogen III oxidase: ABA45_00215. Alternatively: Coproporphyrinogen III + 2 S-Adenosyl-L-methionine <=> Protoporphyrinogen IX + 2 CO2 + 2 L-Methionine + 2 5'-Deoxyadenosine (R06895, EC 1.3.98.3). Catalysed by oxygen-independent coproporphyrinogen III oxidase: ABA45_14915.
(9) Protoporphyrinogen IX => Protoporphyrin. Protoporphyrinogen IX + 3 Acceptor <=> Protoporphyrin + 3 Reduced acceptor (R12605, EC 1.3.99.-). Catalysed by protoporphyrinogen IX oxidase: ABA45_03035.
(10) Protoporphyrin <=> Heme. Protoporphyrin + Fe2+ <=> Heme + 2 H+ (R00310, EC 4.98.1.1). Catalysed by protoporphyrin/coproporphyrin ferrochelatase: hemH (ABA45_09840).

Ubiquinone biosynthesis, prokaryotes, chorismate (+ polyprenyl-PP) => ubiquinol (module M00117, complete in this genome)
(1) Chorismate <=> 4-Hydroxybenzoate. 4-Hydroxybenzoate + Pyruvate <=> Chorismate (R01302, EC 4.1.3.40). Catalysed by chorismate lyase: ABA45_16845.
(2) 4-Hydroxybenzoate + all-trans-Polyprenyl diphosphate <=> 4-Hydroxy-3-polyprenylbenzoate. all-trans-Polyprenyl diphosphate + 4-Hydroxybenzoate <=> 4-Hydroxy-3-polyprenylbenzoate + Diphosphate (R05000, EC 2.5.1.39). Catalysed by 4-hydroxybenzoate polyprenyltransferase: ubiA (ABA45_16850).
(3) 4-Hydroxy-3-polyprenylbenzoate <=> 2-Polyprenylphenol. 2-Polyprenylphenol + CO2 <=> 4-Hydroxy-3-polyprenylbenzoate (R04985, EC 4.1.1.98). Catalysed by 4-hydroxy-3-polyprenylbenzoate decarboxylase: ABA45_02585; flavin prenyltransferase: ABA45_04280.
(4) 2-Polyprenylphenol <=> 2-Polyprenyl-6-hydroxyphenol. 2-Polyprenylphenol + NADPH + H+ + Oxygen <=> 2-Polyprenyl-6-hydroxyphenol + NADP+ + H2O (R08768, EC 1.14.13.240). Catalysed by 2-polyprenylphenol 6-hydroxylase: ABA45_16300.
(5) 2-Polyprenyl-6-hydroxyphenol <=> 2-Polyprenyl-6-methoxyphenol. 2-Polyprenyl-6-hydroxyphenol + S-Adenosyl-L-methionine <=> 2-Polyprenyl-6-methoxyphenol + S-Adenosyl-L-homocysteine (R08769, EC 2.1.1.222). Catalysed by 2-polyprenyl-6-hydroxyphenyl methylase / 3-demethylubiquinone-9 3-methyltransferase: ABA45_06485.
(6) 2-Polyprenyl-6-methoxyphenol <=> 2-Methoxy-6-all-trans-polyprenyl-1,4-benzoquinol. 2-Polyprenyl-6-methoxyphenol + Oxygen <=> 2-Methoxy-6-all-trans-polyprenyl-1,4-benzoquinol + H2O (R12658, EC 1.14.13.-). Catalysed by 2-octaprenyl-6-methoxyphenol hydroxylase: ABA45_16305.
(7) 2-Methoxy-6-all-trans-polyprenyl-1,4-benzoquinol <=> 5-Methoxy-2-methyl-3-(all-trans-polyprenyl)benzene-1,4-diol. S-Adenosyl-L-methionine + 2-Methoxy-6-all-trans-polyprenyl-1,4-benzoquinol <=> S-Adenosyl-L-homocysteine + 5-Methoxy-2-methyl-3-(all-trans-polyprenyl)benzene-1,4-diol (R09737, EC 2.1.1.201). Catalysed by demethylmenaquinone methyltransferase / 2-methoxy-6-polyprenyl-1,4-benzoquinol methylase: ubiE (ABA45_16250).
(8) 5-Methoxy-2-methyl-3-(all-trans-polyprenyl)benzene-1,4-diol <=> 3-Demethylubiquinol. 5-Methoxy-2-methyl-3-(all-trans-polyprenyl)benzene-1,4-diol + Reduced acceptor + Oxygen <=> 3-Demethylubiquinol + Acceptor + H2O (R12067, EC 1.14.99.60). Catalysed by 3-demethoxyubiquinol 3-hydroxylase: ABA45_16935; 3-demethoxyubiquinol 3-hydroxylase: ABA45_06395.
(9) 3-Demethylubiquinol <=> Ubiquinol. S-Adenosyl-L-methionine + 3-Demethylubiquinol <=> S-Adenosyl-L-homocysteine + Ubiquinol (R12657, EC 2.1.1.64). Catalysed by 2-polyprenyl-6-hydroxyphenyl methylase / 3-demethylubiquinone-9 3-methyltransferase: ABA45_06485.

C5 isoprenoid biosynthesis, non-mevalonate pathway (module M00096, complete in this genome)
(1) D-Glyceraldehyde 3-phosphate + Pyruvate <=> 1-Deoxy-D-xylulose 5-phosphate. Pyruvate + D-Glyceraldehyde 3-phosphate <=> 1-Deoxy-D-xylulose 5-phosphate + CO2 (R05636, EC 2.2.1.7). Catalysed by 1-deoxy-D-xylulose-5-phosphate synthase: ABA45_04125.
(2) 1-Deoxy-D-xylulose 5-phosphate <=> 2-C-Methyl-D-erythritol 4-phosphate. 2-C-Methyl-D-erythritol 4-phosphate + NADP+ <=> 1-Deoxy-D-xylulose 5-phosphate + NADPH + H+ (R05688, EC 1.1.1.267). Catalysed by 1-deoxy-D-xylulose-5-phosphate reductoisomerase: ABA45_06040.
(3) 2-C-Methyl-D-erythritol 4-phosphate <=> 4-(Cytidine 5'-diphospho)-2-C-methyl-D-erythritol. 2-C-Methyl-D-erythritol 4-phosphate + CTP <=> 4-(Cytidine 5'-diphospho)-2-C-methyl-D-erythritol + Diphosphate (R05633, EC 2.7.7.60). Catalysed by 2-C-methyl-D-erythritol 4-phosphate cytidylyltransferase: ispD (ABA45_06690).
(4) 4-(Cytidine 5'-diphospho)-2-C-methyl-D-erythritol <=> 2-Phospho-4-(cytidine 5'-diphospho)-2-C-methyl-D-erythritol. 4-(Cytidine 5'-diphospho)-2-C-methyl-D-erythritol + ATP <=> 2-Phospho-4-(cytidine 5'-diphospho)-2-C-methyl-D-erythritol + ADP (R05634, EC 2.7.1.148). Catalysed by 4-diphosphocytidyl-2-C-methyl-D-erythritol kinase: ABA45_04475.
(5) 2-Phospho-4-(cytidine 5'-diphospho)-2-C-methyl-D-erythritol <=> 2-C-Methyl-D-erythritol 2,4-cyclodiphosphate. 2-Phospho-4-(cytidine 5'-diphospho)-2-C-methyl-D-erythritol <=> 2-C-Methyl-D-erythritol 2,4-cyclodiphosphate + CMP (R05637, EC 4.6.1.12). Catalysed by 2-C-methyl-D-erythritol 2,4-cyclodiphosphate synthase: ispF (ABA45_06695).
(6) 2-C-Methyl-D-erythritol 2,4-cyclodiphosphate <=> 1-Hydroxy-2-methyl-2-butenyl 4-diphosphate. 2-C-Methyl-D-erythritol 2,4-cyclodiphosphate + 2 Reduced ferredoxin <=> 1-Hydroxy-2-methyl-2-butenyl 4-diphosphate + H2O + 2 Oxidized ferredoxin (R08689, EC 1.17.7.1). Catalysed by (E)-4-hydroxy-3-methylbut-2-enyl-diphosphate synthase: ABA45_08030. Alternatively: 1-Hydroxy-2-methyl-2-butenyl 4-diphosphate + H2O + Oxidized flavodoxin <=> 2-C-Methyl-D-erythritol 2,4-cyclodiphosphate + Reduced flavodoxin (R10859, EC 1.17.7.3). Catalysed by (E)-4-hydroxy-3-methylbut-2-enyl-diphosphate synthase: ABA45_08030.
(7) 1-Hydroxy-2-methyl-2-butenyl 4-diphosphate <=> Isopentenyl diphosphate. 1-Hydroxy-2-methyl-2-butenyl 4-diphosphate + 2 Reduced ferredoxin + 2 H+ <=> Isopentenyl diphosphate + 2 Oxidized ferredoxin + H2O (R05884, EC 1.17.7.4). Catalysed by 4-hydroxy-3-methylbut-2-en-1-yl diphosphate reductase: ispH (ABA45_03800).
(8) Isopentenyl diphosphate <=> Dimethylallyl diphosphate (R01123, EC 5.3.3.2). Catalysed by isopentenyl-diphosphate Delta-isomerase: ABA45_09105.

Siroheme biosynthesis, glutamyl-tRNA => siroheme (module M00846, complete in this genome)
(1) L-Glutamyl-tRNA(Glu) <=> (S)-4-Amino-5-oxopentanoate. Reaction R04109 (ABA45_04490), as in step 2 of module M00121.
(2) (S)-4-Amino-5-oxopentanoate <=> 5-Aminolevulinate. Reaction R02272 (ABA45_03020, ABA45_07650), as in step 3 of module M00121.
(3) 5-Aminolevulinate <=> Porphobilinogen. Reaction R00036 (ABA45_16790), as in step 4 of module M00121.
(4) Porphobilinogen <=> Hydroxymethylbilane. Reaction R00084 (ABA45_02610), as in step 5 of module M00121.
(5) Hydroxymethylbilane <=> Uroporphyrinogen III. Reaction R03165 (ABA45_02605), as in step 6 of module M00121.
(6) Uroporphyrinogen III <=> Precorrin 2. 2 S-Adenosyl-L-methionine + Uroporphyrinogen III <=> 2 S-Adenosyl-L-homocysteine + Precorrin 2 (R03194, EC 2.1.1.107). Catalysed by uroporphyrin-III C-methyltransferase / precorrin-2 dehydrogenase / sirohydrochlorin ferrochelatase: ABA45_06860; uroporphyrin-III C-methyltransferase: ABA45_02600.
(7) Precorrin 2 <=> Sirohydrochlorin. Precorrin 2 + NAD+ <=> Sirohydrochlorin + NADH + H+ (R03947, EC 1.3.1.76). Catalysed by uroporphyrin-III C-methyltransferase / precorrin-2 dehydrogenase / sirohydrochlorin ferrochelatase: ABA45_06860.
(8) Sirohydrochlorin <=> Siroheme. Siroheme + 2 H+ <=> Fe2+ + Sirohydrochlorin (R02864, EC 4.99.1.4). Catalysed by uroporphyrin-III C-methyltransferase / precorrin-2 dehydrogenase / sirohydrochlorin ferrochelatase: ABA45_06860.

Ubiquinone biosynthesis, O2-independent, prokaryotes, chorismate (+ polyprenyl-PP) => ubiquinol (module M00989, complete in this genome)
(1) Chorismate <=> 4-Hydroxybenzoate. Reaction R01302 (ABA45_16845), as in step 1 of module M00117.
(2) 4-Hydroxybenzoate + all-trans-Polyprenyl diphosphate <=> 4-Hydroxy-3-polyprenylbenzoate. Reaction R05000 (ubiA), as in step 2 of module M00117.
(3) 4-Hydroxy-3-polyprenylbenzoate <=> 2-Polyprenylphenol. Reaction R04985 (ABA45_02585, ABA45_04280), as in step 3 of module M00117.
(4) 2-Polyprenylphenol <=> 2-Polyprenyl-6-hydroxyphenol. 2-Polyprenylphenol + Prephenate + Acceptor <=> 2-Polyprenyl-6-hydroxyphenol + Phenylpyruvate + CO2 + Reduced acceptor (R13439, EC 1.97.1.15). Catalysed by 2-(all-trans-polyprenyl)phenol 6-hydroxylase (prephenate) UbiU: ABA45_14910; 2-(all-trans-polyprenyl)phenol 6-hydroxylase (prephenate) UbiV: ABA45_14905.
(5) 2-Polyprenyl-6-hydroxyphenol <=> 2-Polyprenyl-6-methoxyphenol. Reaction R08769 (ABA45_06485), as in step 5 of module M00117.
(6) 2-Polyprenyl-6-methoxyphenol <=> 2-Methoxy-6-all-trans-polyprenyl-1,4-benzoquinol. 2-Polyprenyl-6-methoxyphenol + Prephenate + Acceptor <=> 2-Methoxy-6-all-trans-polyprenyl-1,4-benzoquinol + Phenylpyruvate + CO2 + Reduced acceptor (R13440, EC 1.97.1.15). Catalysed by 2-(all-trans-polyprenyl)phenol 6-hydroxylase (prephenate) UbiU: ABA45_14910; 2-(all-trans-polyprenyl)phenol 6-hydroxylase (prephenate) UbiV: ABA45_14905.
(7) 2-Methoxy-6-all-trans-polyprenyl-1,4-benzoquinol <=> 5-Methoxy-2-methyl-3-(all-trans-polyprenyl)benzene-1,4-diol. Reaction R09737 (ubiE), as in step 7 of module M00117.
(8) 5-Methoxy-2-methyl-3-(all-trans-polyprenyl)benzene-1,4-diol <=> 3-Demethylubiquinol. 5-Methoxy-2-methyl-3-(all-trans-polyprenyl)benzene-1,4-diol + Prephenate + Acceptor <=> 3-Demethylubiquinol + Phenylpyruvate + CO2 + Reduced acceptor (R13441, EC 1.97.1.15). Catalysed by 2-(all-trans-polyprenyl)phenol 6-hydroxylase (prephenate) UbiU: ABA45_14910; 2-(all-trans-polyprenyl)phenol 6-hydroxylase (prephenate) UbiV: ABA45_14905.
(9) 3-Demethylubiquinol <=> Ubiquinol. Reaction R12657 (ABA45_06485), as in step 9 of module M00117.

Shikimate pathway, phosphoenolpyruvate + erythrose-4P => chorismate (module M00022, complete in this genome)
(1) Phosphoenolpyruvate + D-Erythrose 4-phosphate <=> 2-Dehydro-3-deoxy-D-arabino-heptonate 7-phosphate. Phosphoenolpyruvate + D-Erythrose 4-phosphate + H2O <=> 2-Dehydro-3-deoxy-D-arabino-heptonate 7-phosphate + Orthophosphate (R01826, EC 2.5.1.54). Catalysed by 3-deoxy-7-phosphoheptulonate synthase: ABA45_10010, ABA45_16495; 3-deoxy-7-phosphoheptulonate synthase: ABA45_05530.
(2) 2-Dehydro-3-deoxy-D-arabino-heptonate 7-phosphate <=> 3-Dehydroquinate. 2-Dehydro-3-deoxy-D-arabino-heptonate 7-phosphate <=> 3-Dehydroquinate + Orthophosphate (R03083, EC 4.2.3.4). Catalysed by 3-dehydroquinate synthase: ABA45_03660.
(3) 3-Dehydroquinate <=> 3-Dehydroshikimate. 3-Dehydroquinate <=> 3-Dehydroshikimate + H2O (R03084, EC 4.2.1.10). Catalysed by 3-dehydroquinate dehydratase II: ABA45_16380.
(4) 3-Dehydroshikimate <=> Shikimate. Shikimate + NADP+ <=> 3-Dehydroshikimate + NADPH + H+ (R02413, EC 1.1.1.25). Catalysed by shikimate dehydrogenase: aroE (ABA45_00220).
(5) Shikimate <=> Shikimate 3-phosphate. ATP + Shikimate <=> ADP + Shikimate 3-phosphate (R02412, EC 2.7.1.71). Catalysed by shikimate kinase: ABA45_03655, ABA45_15480.
(6) Shikimate 3-phosphate <=> 5-O-(1-Carboxyvinyl)-3-phosphoshikimate. Phosphoenolpyruvate + Shikimate 3-phosphate <=> Orthophosphate + 5-O-(1-Carboxyvinyl)-3-phosphoshikimate (R03460, EC 2.5.1.19). Catalysed by cyclohexadieny/prephenate dehydrogenase / 3-phosphoshikimate 1-carboxyvinyltransferase: ABA45_07180.
(7) 5-O-(1-Carboxyvinyl)-3-phosphoshikimate <=> Chorismate. 5-O-(1-Carboxyvinyl)-3-phosphoshikimate <=> Chorismate + Orthophosphate (R01714, EC 4.2.3.5). Catalysed by chorismate synthase: ABA45_10110.

Tryptophan biosynthesis, chorismate => tryptophan (module M00023, complete in this genome)
(1) Chorismate <=> Anthranilate. Chorismate + Ammonia <=> Anthranilate + Pyruvate + H2O (R00985, EC 4.1.3.27). Catalysed by anthranilate synthase component I: ABA45_16595; anthranilate synthase component II: ABA45_16600. Alternatively: Chorismate + L-Glutamine <=> Anthranilate + Pyruvate + L-Glutamate (R00986, EC 4.1.3.27). Catalysed by anthranilate synthase component I: ABA45_16595; anthranilate synthase component II: ABA45_16600.
(2) Anthranilate <=> N-(5-Phospho-D-ribosyl)anthranilate. N-(5-Phospho-D-ribosyl)anthranilate + Diphosphate <=> Anthranilate + 5-Phospho-alpha-D-ribose 1-diphosphate (R01073, EC 2.4.2.18). Catalysed by anthranilate phosphoribosyltransferase: trpD (ABA45_16605).
(3) N-(5-Phospho-D-ribosyl)anthranilate <=> 1-(2-Carboxyphenylamino)-1-deoxy-D-ribulose 5-phosphate (R03509, EC 5.3.1.24). Catalysed by phosphoribosylanthranilate isomerase: ABA45_10065.
(4) 1-(2-Carboxyphenylamino)-1-deoxy-D-ribulose 5-phosphate <=> Indoleglycerol phosphate. 1-(2-Carboxyphenylamino)-1-deoxy-D-ribulose 5-phosphate <=> Indoleglycerol phosphate + CO2 + H2O (R03508, EC 4.1.1.48). Catalysed by indole-3-glycerol phosphate synthase: trpC (ABA45_16610).
(5) Indoleglycerol phosphate <=> L-Tryptophan. L-Serine + Indoleglycerol phosphate <=> L-Tryptophan + D-Glyceraldehyde 3-phosphate + H2O (R02722, EC 4.2.1.20). Catalysed by tryptophan synthase alpha chain: trpA (ABA45_13195); tryptophan synthase beta chain: ABA45_13200.

Threonine biosynthesis, aspartate => homoserine => threonine (module M00018, complete in this genome)
(1) L-Aspartate <=> 4-Phospho-L-aspartate. ATP + L-Aspartate <=> ADP + 4-Phospho-L-aspartate (R00480, EC 2.7.2.4). Catalysed by aspartate kinase: ABA45_00660, ABA45_06935.
(2) 4-Phospho-L-aspartate <=> L-Aspartate 4-semialdehyde. L-Aspartate 4-semialdehyde + Orthophosphate + NADP+ <=> 4-Phospho-L-aspartate + NADPH + H+ (R02291, EC 1.2.1.11). Catalysed by aspartate-semialdehyde dehydrogenase: ABA45_10080.
(3) L-Aspartate 4-semialdehyde <=> L-Homoserine. L-Homoserine + NAD+ <=> L-Aspartate 4-semialdehyde + NADH + H+ (R01773, EC 1.1.1.3). Catalysed by homoserine dehydrogenase: ABA45_04865. Alternatively: L-Homoserine + NADP+ <=> L-Aspartate 4-semialdehyde + NADPH + H+ (R01775, EC 1.1.1.3). Catalysed by homoserine dehydrogenase: ABA45_04865.
(4) L-Homoserine <=> O-Phospho-L-homoserine. ATP + L-Homoserine <=> ADP + O-Phospho-L-homoserine (R01771, EC 2.7.1.39). Catalysed by phosphoserine / homoserine phosphotransferase: thrH (ABA45_10160).
(5) O-Phospho-L-homoserine <=> L-Threonine. O-Phospho-L-homoserine + H2O <=> L-Threonine + Orthophosphate (R01466, EC 4.2.3.1). Catalysed by threonine synthase: ABA45_04870.

Lycopene biosynthesis, geranylgeranyl-PP => lycopene (module M00097, complete in this genome)
(1) Geranylgeranyl diphosphate <=> Prephytoene diphosphate. 2 Geranylgeranyl diphosphate <=> Diphosphate + Prephytoene diphosphate (R02065, EC 2.5.1.32). Catalysed by 15-cis-phytoene synthase: ABA45_13175.
(2) Prephytoene diphosphate <=> 15-cis-Phytoene. Prephytoene diphosphate <=> Diphosphate + 15-cis-Phytoene (R04218, EC 2.5.1.32). Catalysed by 15-cis-phytoene synthase: ABA45_13175.
(3) 15-cis-Phytoene <=> 15,9'-dicis-Phytofluene. Reaction R09653. No gene is listed for this step.
(4) 15,9'-dicis-Phytofluene <=> 9,15,9'-tricis-zeta-Carotene. Reaction R09654. No gene is listed for this step.
(5) 9,15,9'-tricis-zeta-Carotene <=> 9,9'-dicis-zeta-Carotene. Reaction R09655. No gene is listed for this step.
(6) 9,9'-dicis-zeta-Carotene <=> 7,9,9'-tricis-Neurosporene. Reaction R09656. No gene is listed for this step.
(7) 7,9,9'-tricis-Neurosporene <=> 7,9,7',9'-tetracis-Lycopene. Reaction R09658. No gene is listed for this step.
(8) 7,9,7',9'-tetracis-Lycopene <=> Lycopene. Reaction R07512. No gene is listed for this step.
(9) From the product of step 2: 15-cis-Phytoene <=> all-trans-Phytofluene. 15-cis-Phytoene + Acceptor <=> all-trans-Phytofluene + Reduced acceptor (R09692, EC 1.3.99.28, 1.3.99.29, 1.3.99.31). Catalysed by phytoene desaturase: ABA45_13180.
(10) all-trans-Phytofluene <=> all-trans-zeta-Carotene. all-trans-Phytofluene + Acceptor <=> all-trans-zeta-Carotene + Reduced acceptor (R04787, EC 1.3.99.28, 1.3.99.29, 1.3.99.31). Catalysed by phytoene desaturase: ABA45_13180.
(11) all-trans-zeta-Carotene <=> all-trans-Neurosporene. all-trans-zeta-Carotene + Reduced acceptor + Oxygen <=> all-trans-Neurosporene + 2 H2O + Acceptor (R04798, EC 1.3.99.26, 1.3.99.28, 1.3.99.31). Catalysed by phytoene desaturase: ABA45_13180.
(12) all-trans-Neurosporene <=> Lycopene. all-trans-Neurosporene + Reduced acceptor + Oxygen <=> Lycopene + Acceptor + 2 H2O (R04800, EC 1.3.99.26, 1.3.99.31). Catalysed by phytoene desaturase: ABA45_13180.

Leucine biosynthesis, 2-oxoisovalerate => 2-oxoisocaproate (module M00432, complete in this genome)
(1) 3-Methyl-2-oxobutanoic acid + Acetyl-CoA <=> alpha-Isopropylmalate. alpha-Isopropylmalate + CoA <=> Acetyl-CoA + 3-Methyl-2-oxobutanoic acid + H2O (R01213, EC 2.3.3.13). Catalysed by 2-isopropylmalate synthase: ABA45_03930, ABA45_11015.
(2) alpha-Isopropylmalate <=> (2R,3S)-3-Isopropylmalate. alpha-Isopropylmalate <=> 2-Isopropylmaleate + H2O (R03968, EC 4.2.1.33). Catalysed by 3-isopropylmalate/(R)-2-methylmalate dehydratase large subunit: ABA45_10095; 3-isopropylmalate/(R)-2-methylmalate dehydratase small subunit: ABA45_10090. Then: (2R,3S)-3-Isopropylmalate <=> 2-Isopropylmaleate + H2O (R04001, EC 4.2.1.33). Catalysed by 3-isopropylmalate/(R)-2-methylmalate dehydratase large subunit: ABA45_10095; 3-isopropylmalate/(R)-2-methylmalate dehydratase small subunit: ABA45_10090.
(3) (2R,3S)-3-Isopropylmalate => 4-Methyl-2-oxopentanoate. (2R,3S)-3-Isopropylmalate + NAD+ <=> (2S)-2-Isopropyl-3-oxosuccinate + NADH + H+ (R04426, EC 1.1.1.85). Catalysed by 3-isopropylmalate dehydrogenase: ABA45_10085. Then: 4-Methyl-2-oxopentanoate + CO2 <=> (2S)-2-Isopropyl-3-oxosuccinate (R01652). Non-enzymatic.

C10-C20 isoprenoid biosynthesis, bacteria (module M00364, complete in this genome)
(1) Dimethylallyl diphosphate + Isopentenyl diphosphate <=> Geranyl diphosphate. Dimethylallyl diphosphate + Isopentenyl diphosphate <=> Diphosphate + Geranyl diphosphate (R01658, EC 2.5.1.1). Catalysed by geranylgeranyl diphosphate synthase, type II: ABA45_04130, ABA45_13185.
(2) Geranyl diphosphate + Isopentenyl diphosphate <=> trans,trans-Farnesyl diphosphate. Geranyl diphosphate + Isopentenyl diphosphate <=> Diphosphate + trans,trans-Farnesyl diphosphate (R02003, EC 2.5.1.10). Catalysed by geranylgeranyl diphosphate synthase, type II: ABA45_04130, ABA45_13185.
(3) trans,trans-Farnesyl diphosphate + Isopentenyl diphosphate <=> Geranylgeranyl diphosphate. trans,trans-Farnesyl diphosphate + Isopentenyl diphosphate <=> Diphosphate + Geranylgeranyl diphosphate (R02061, EC 2.5.1.29). Catalysed by geranylgeranyl diphosphate synthase, type II: ABA45_04130, ABA45_13185.

Riboflavin biosynthesis, plants and bacteria, GTP => riboflavin/FMN/FAD (module M00125, partly present)
(1) GTP <=> 2,5-Diamino-6-(5-phospho-D-ribosylamino)pyrimidin-4(3H)-one. GTP + 4 H2O <=> Formate + 2,5-Diamino-6-(5-phospho-D-ribosylamino)pyrimidin-4(3H)-one + 2 Orthophosphate (R00425, EC 3.5.4.25). Catalysed by GTP cyclohydrolase II: ABA45_04120; 3,4-dihydroxy 2-butanone 4-phosphate synthase / GTP cyclohydrolase II: ABA45_03715.
(2) 2,5-Diamino-6-(5-phospho-D-ribosylamino)pyrimidin-4(3H)-one <=> 5-Amino-6-(5'-phosphoribosylamino)uracil. 2,5-Diamino-6-(5-phospho-D-ribosylamino)pyrimidin-4(3H)-one + H2O <=> 5-Amino-6-(5'-phosphoribosylamino)uracil + Ammonia (R03459, EC 3.5.4.26). Catalysed by diaminohydroxyphosphoribosylaminopyrimidine deaminase / 5-amino-6-(5-phosphoribosylamino)uracil reductase: ABA45_03710, ABA45_08570.
